GCA_003479805.1 (dienerlab/2026_strain_course): UDP-alpha-D-glucose biosynthesis I
Organism: an organism or community that the file does not name
5 reactions and 1 gene.

- Glucose-1-phosphate <=> D-glucose-6-phosphate in the cytosol. alpha-D-Glucose 1-phosphate 1,6-phosphomutase (EC 5.4.2.2), encoded by QUHV01000001_1_7.
- Ribose 1-phosphate <=> ribose-5-phosphate in the cytosol. D-Ribose 1,5-phosphomutase (EC 5.4.2.2), encoded by QUHV01000001_1_7.
- alpha-D-Hexose 1-phosphate <=> alpha-D-Hexose 6-phosphate in the cytosol. alpha-D-Hexose 1-phosphate 1,6-phosphomutase (EC 5.4.2.2), encoded by QUHV01000001_1_7.
- Glucose-1-phosphate <=> beta-D-Glucose 6-phosphate in the cytosol. alpha-D-glucose 1,6-phosphomutase (EC 5.4.2.2), encoded by QUHV01000001_1_7.
- Ribose 1-phosphate <=> alpha-D-Ribose 5-phosphate in the cytosol. D-Ribose 1,5-phosphomutase (EC 5.4.2.2), encoded by QUHV01000001_1_7.